One subsystem of Pseudomonas_E_iridis_S35_bc30_testmultiplegenomes (TheMEMOLab/SalmonMicrobialGenomeAtlas_SMGA), a genome-scale metabolic model of an organism or community that the file does not name: 16 reactions and 26 genes.

- Formate + NAD+ => CO2 + NADH in the cytosol. Formate Dehydrogenase (EC 1.2.1.2), encoded by Pseudomonas_E_iridis_S35_bc30__testmultiplegenomes.RAST.CDS.2718 or (Pseudomonas_E_iridis_S35_bc30__testmultiplegenomes.RAST.CDS.2720 or Pseudomonas_E_iridis_S35_bc30__testmultiplegenomes.RAST.CDS.2721 or Pseudomonas_E_iridis_S35_bc30__testmultiplegenomes.RAST.CDS.2722) or Pseudomonas_E_iridis_S35_bc30__testmultiplegenomes.RAST.CDS.5253 or Pseudomonas_E_iridis_S35_bc30__testmultiplegenomes.RAST.CDS.2719.
- Oxidized ferredoxin + 2 L-glutamate <=> 2-Oxoglutarate + Reduced ferredoxin + L-glutamine in the cytosol. glu-L[c]:ferredoxin oxidoreductase (transaminating), encoded by Pseudomonas_E_iridis_S35_bc30__testmultiplegenomes.RAST.CDS.955.
- CoA + H+ + L-malate <=> Acetyl-CoA + glyoxylate + H2O in the cytosol. Glyoxylate synthase, reversible, encoded by Pseudomonas_E_iridis_S35_bc30__testmultiplegenomes.RAST.CDS.296.
- 2 glyoxylate + H+ => 2-Hydroxy-3-oxopropanoate + CO2 in the cytosol. glyoxalate carboligase (EC 4.1.1.47), encoded by Pseudomonas_E_iridis_S35_bc30__testmultiplegenomes.RAST.CDS.3899.
- 3-hydroxypyruvate <=> 2-Hydroxy-3-oxopropanoate in the cytosol. hydroxypyruvate isomerase (EC 5.3.1.22), encoded by Pseudomonas_E_iridis_S35_bc30__testmultiplegenomes.RAST.CDS.3900.
- 2-Hydroxy-3-oxopropanoate + H+ + NADH => D-glycerate + NAD+ in the cytosol. tartronate semialdehyde reductase irreversible, encoded by Pseudomonas_E_iridis_S35_bc30__testmultiplegenomes.RAST.CDS.3901.
- ATP + D-glycerate => D-Glycerate 2-phosphate + ADP + H+ in the cytosol. Glycerate Kinase (EC 2.7.1.165, 2.7.1.31), encoded by Pseudomonas_E_iridis_S35_bc30__testmultiplegenomes.RAST.CDS.3902.
- 2-Hydroxy-3-oxopropanoate + H+ + NADPH <=> D-glycerate + NADP+ in the cytosol. tartronate semialdehyde reductase, NADP, encoded by Pseudomonas_E_iridis_S35_bc30__testmultiplegenomes.RAST.CDS.3901.
- glyoxylate + H2O + NAD+ => 2 H+ + NADH + oxalate(2-) in the cytosol. Glyoxylate Oxidase, encoded by Pseudomonas_E_iridis_S35_bc30__testmultiplegenomes.RAST.CDS.2241 or Pseudomonas_E_iridis_S35_bc30__testmultiplegenomes.RAST.CDS.3476 or Pseudomonas_E_iridis_S35_bc30__testmultiplegenomes.RAST.CDS.5739 or Pseudomonas_E_iridis_S35_bc30__testmultiplegenomes.RAST.CDS.130 or Pseudomonas_E_iridis_S35_bc30__testmultiplegenomes.RAST.CDS.498.
- glyoxylate + H+ + NADH => glycolate + NAD+ in the cytosol. Glycolate dehydrogenase (NAD) (EC 1.1.1.26, 1.1.1.29, 1.1.1.79), encoded by Pseudomonas_E_iridis_S35_bc30__testmultiplegenomes.RAST.CDS.4565.
- glycolate + O2 => glyoxylate + Hydrogen peroxide in the cytosol. Glycolate oxidase (EC 1.1.3.15), encoded by Pseudomonas_E_iridis_S35_bc30__testmultiplegenomes.RAST.CDS.3265.
- glyoxylate + H+ + NADPH => glycolate + NADP+ in the cytosol. Glycolate Dehydrogenase (NADP) (EC 1.1.1.79), encoded by Pseudomonas_E_iridis_S35_bc30__testmultiplegenomes.RAST.CDS.4565 or Pseudomonas_E_iridis_S35_bc30__testmultiplegenomes.RAST.CDS.4565.
- glycolate + Ubiquinone-8 => glyoxylate + Ubiquinol-8 in the cytosol. Glycolate oxidase, encoded by (Pseudomonas_E_iridis_S35_bc30__testmultiplegenomes.RAST.CDS.3266 or Pseudomonas_E_iridis_S35_bc30__testmultiplegenomes.RAST.CDS.3267) and Pseudomonas_E_iridis_S35_bc30__testmultiplegenomes.RAST.CDS.3265 and Pseudomonas_E_iridis_S35_bc30__testmultiplegenomes.RAST.CDS.3268.
- glycolate + Menaquinone 8 => glyoxylate + Menaquinol 8 in the cytosol. Glycolate oxidase, encoded by (Pseudomonas_E_iridis_S35_bc30__testmultiplegenomes.RAST.CDS.3266 or Pseudomonas_E_iridis_S35_bc30__testmultiplegenomes.RAST.CDS.3267) and Pseudomonas_E_iridis_S35_bc30__testmultiplegenomes.RAST.CDS.3268 and Pseudomonas_E_iridis_S35_bc30__testmultiplegenomes.RAST.CDS.3265.
- 2-Demethylmenaquinone 8 + glycolate => 2-Demethylmenaquinol 8 + glyoxylate in the cytosol. Glycolate oxidase, encoded by Pseudomonas_E_iridis_S35_bc30__testmultiplegenomes.RAST.CDS.3268 and Pseudomonas_E_iridis_S35_bc30__testmultiplegenomes.RAST.CDS.3265 and (Pseudomonas_E_iridis_S35_bc30__testmultiplegenomes.RAST.CDS.3267 or Pseudomonas_E_iridis_S35_bc30__testmultiplegenomes.RAST.CDS.3266).
- 2-phosphonatoglycolate(3-) + H2O => glycolate + phosphate in the cytosol. Phosphoglycolate Phosphatase (EC 3.1.3.18), encoded by (Pseudomonas_E_iridis_S35_bc30__testmultiplegenomes.RAST.CDS.362 or Pseudomonas_E_iridis_S35_bc30__testmultiplegenomes.RAST.CDS.5412) or Pseudomonas_E_iridis_S35_bc30__testmultiplegenomes.RAST.CDS.1465 or Pseudomonas_E_iridis_S35_bc30__testmultiplegenomes.RAST.CDS.1465 or Pseudomonas_E_iridis_S35_bc30__testmultiplegenomes.RAST.CDS.1376.

Genes: Pseudomonas_E_iridis_S35_bc30__testmultiplegenomes.RAST.CDS.2718, Pseudomonas_E_iridis_S35_bc30__testmultiplegenomes.RAST.CDS.2720, Pseudomonas_E_iridis_S35_bc30__testmultiplegenomes.RAST.CDS.2721, Pseudomonas_E_iridis_S35_bc30__testmultiplegenomes.RAST.CDS.2722, Pseudomonas_E_iridis_S35_bc30__testmultiplegenomes.RAST.CDS.5253, Pseudomonas_E_iridis_S35_bc30__testmultiplegenomes.RAST.CDS.2719, Pseudomonas_E_iridis_S35_bc30__testmultiplegenomes.RAST.CDS.955, Pseudomonas_E_iridis_S35_bc30__testmultiplegenomes.RAST.CDS.3899, Pseudomonas_E_iridis_S35_bc30__testmultiplegenomes.RAST.CDS.2241, Pseudomonas_E_iridis_S35_bc30__testmultiplegenomes.RAST.CDS.3476, Pseudomonas_E_iridis_S35_bc30__testmultiplegenomes.RAST.CDS.5739, Pseudomonas_E_iridis_S35_bc30__testmultiplegenomes.RAST.CDS.130, Pseudomonas_E_iridis_S35_bc30__testmultiplegenomes.RAST.CDS.498, Pseudomonas_E_iridis_S35_bc30__testmultiplegenomes.RAST.CDS.296, Pseudomonas_E_iridis_S35_bc30__testmultiplegenomes.RAST.CDS.3902, Pseudomonas_E_iridis_S35_bc30__testmultiplegenomes.RAST.CDS.4565, Pseudomonas_E_iridis_S35_bc30__testmultiplegenomes.RAST.CDS.3265, Pseudomonas_E_iridis_S35_bc30__testmultiplegenomes.RAST.CDS.3266, Pseudomonas_E_iridis_S35_bc30__testmultiplegenomes.RAST.CDS.3267, Pseudomonas_E_iridis_S35_bc30__testmultiplegenomes.RAST.CDS.3268, Pseudomonas_E_iridis_S35_bc30__testmultiplegenomes.RAST.CDS.3900, Pseudomonas_E_iridis_S35_bc30__testmultiplegenomes.RAST.CDS.362, Pseudomonas_E_iridis_S35_bc30__testmultiplegenomes.RAST.CDS.5412, Pseudomonas_E_iridis_S35_bc30__testmultiplegenomes.RAST.CDS.1465, Pseudomonas_E_iridis_S35_bc30__testmultiplegenomes.RAST.CDS.1376, Pseudomonas_E_iridis_S35_bc30__testmultiplegenomes.RAST.CDS.3901

Subsystem: Glyoxylate and dicarboxylate metabolism